2702.194 (emmamglass/bacterialvaginosis_interactions): Drug metabolism - other enzymes
Organism: Gardnerella vaginalis
6 reactions and 5 genes.
The model file names no subsystems; reactions are grouped by the subsystem or pathway that their identifiers have in BiGG, VMH, KEGG or MetaCyc, so a group may be only a fragment of its pathway.
Gene identifiers with a prefix, such as gvg:HMPREF0421_20441, appear to be sequence matches in KEGG and can belong to other species.

1. 6-Methylthiopurine 5'-Monophosphate Ribonucleotide:Diphosphate Phospho-D-Ribosyltransferase (rxn11766_c), EC 2.4.2.8
   6-Methylmercaptopurine + PRPP <-> 6-Methylthioinosine-5'-monophosphate + PPi + H+  (cytosol)
   Genes: gvg:HMPREF0421_20441

2. 6-Thioinosine 5'-Monophosphate:Diphosphate Phospho-D-Ribosyltransferase (rxn11765_c), EC 2.4.2.8
   Mercaptopurine + PRPP <-> 6-Thioinosine 5'-monophosphate + PPi + H+  (cytosol)
   Genes: gvg:HMPREF0421_20441

3. 6-thioinosine 5'-monophosphate:NAD+ oxidoreductase (rxn11768_c), EC 1.1.1.205
   6-Thioinosine 5'-monophosphate + H2O + NAD <-> 6-Thioxanthine 5'-monophosphate + NADH + H+  (cytosol)
   Genes: gvg:HMPREF0421_20943 or gvg:HMPREF0421_20803

4. 6-Thioxanthine 5'-Monophosphate:L-Glutamine Amido-Ligase (Amp-Forming) (rxn11772_c), EC 6.3.5.2
   H2O + L-Glutamine + 6-Thioxanthine 5'-monophosphate + ATP <-> 6-Thioguanosine monophosphate + L-Glutamate + PPi + AMP + 3 H+  (cytosol)
   Genes: gvg:HMPREF0421_20578

5. 6-Thioguanosine Monophosphate:Diphosphate Phospho-D-Ribosyltransferase (rxn11773_c), EC 2.4.2.8
   Thioguanine + PRPP <-> PPi + H+ + 6-Thioguanosine monophosphate  (cytosol)
   Genes: gvg:HMPREF0421_20441

6. 5-fluorouridine:phosphate alpha-D-ribosyltransferase (rxn11757_c), EC 2.4.2.3
   5-FU + Ribose 1-phosphate -> 5-Fluorouridine + Phosphate  (cytosol)
   Genes: psyt:DSAG12_03462